Metabolic pathways - Sanguibacter sp. HDW7 (part 5 of 6)
KEGG pathway sanw01100
Organism: Sanguibacter sp. HDW7 (Prokaryotes > Bacteria > Actinomycetota > Sanguibacter)
Genes are placed on KEGG's reference pathway by orthology. The organism may not use every step.

Further reactions:
  GTP <=> Guanosine 3'-diphosphate 5'-triphosphate. ATP + GTP <=> AMP + Guanosine 3'-diphosphate 5'-triphosphate (R00429, EC 2.7.6.5). Catalysed by GTP diphosphokinase / guanosine-3',5'-bis(diphosphate) 3'-diphosphatase: G7063_08130; GTP pyrophosphokinase: G7063_06685.
  Guanosine 3'-diphosphate 5'-triphosphate <=> Guanosine 3',5'-bis(diphosphate). Guanosine 3'-diphosphate 5'-triphosphate + H2O <=> Guanosine 3',5'-bis(diphosphate) + Orthophosphate (R03409, EC 3.6.1.11, 3.6.1.40). Catalysed by exopolyphosphatase / guanosine-5'-triphosphate,3'-diphosphate pyrophosphatase: G7063_11575, G7063_14055.
  Guanosine 3',5'-bis(diphosphate) <=> GDP. Guanosine 3',5'-bis(diphosphate) + H2O <=> GDP + Diphosphate (R00336, EC 3.1.7.2). Catalysed by GTP diphosphokinase / guanosine-3',5'-bis(diphosphate) 3'-diphosphatase: G7063_08130.
  GDP <=> GTP. GTP + Pyruvate <=> GDP + Phosphoenolpyruvate (R00430, EC 2.7.1.40). Catalysed by pyruvate kinase: pyk.
  GTP <=> 3',5'-Cyclic GMP. GTP <=> 3',5'-Cyclic GMP + Diphosphate (R00434, EC 4.6.1.1). Catalysed by adenylate cyclase: G7063_04505.
  Guanine <=> GMP. GMP + Diphosphate <=> Guanine + 5-Phospho-alpha-D-ribose 1-diphosphate (R01229, EC 2.4.2.8). Catalysed by hypoxanthine phosphoribosyltransferase: hpt (G7063_12815).
  Xanthine <=> Xanthosine 5'-phosphate. Xanthosine 5'-phosphate + Diphosphate <=> Xanthine + 5-Phospho-alpha-D-ribose 1-diphosphate (R02142, EC 2.4.2.8). Catalysed by hypoxanthine phosphoribosyltransferase: hpt.
  Xanthosine 5'-phosphate <=> Xanthosine. Xanthosine 5'-phosphate + H2O <=> Xanthosine + Orthophosphate (R02719, EC 3.1.3.5). Catalysed by 5'-nucleotidase: G7063_03775; 5'-nucleotidase: G7063_13750; 5'/3'-nucleotidase: G7063_02065.
  Xanthosine <=> Xanthine. Xanthosine + Orthophosphate <=> Xanthine + alpha-D-Ribose 1-phosphate (R02297, EC 2.4.2.1). Catalysed by purine-nucleoside phosphorylase: G7063_04370.
  dGTP <=> dGMP. dGTP + H2O <=> dGMP + Diphosphate (R01855, EC 3.6.1.-). Catalysed by XTP/dITP diphosphohydrolase: rdgB (G7063_05105).
  dGTP <=> Deoxyguanosine. dGTP + H2O <=> Deoxyguanosine + Triphosphate (R01856, EC 3.1.5.1). Catalysed by dGTPase: G7063_09260.
  Deoxyguanosine <=> dGMP. dGMP + H2O <=> Deoxyguanosine + Orthophosphate (R01968, EC 3.1.3.5). Catalysed by 5'-nucleotidase: G7063_03775; 5'-nucleotidase: G7063_13750; 5'/3'-nucleotidase: G7063_02065.
  Deoxyguanosine <=> Guanine. Deoxyguanosine + Orthophosphate <=> Guanine + 2-Deoxy-D-ribose 1-phosphate (R01969, EC 2.4.2.1). Catalysed by purine-nucleoside phosphorylase: G7063_04370.
  GTP <=> dGTP. GTP + Formate <=> dGTP + CO2 + H2O (R11633, EC 1.1.98.6). Catalysed by ribonucleoside-triphosphate reductase (formate): nrdD (G7063_01650).
  Dihydrofolate <=> Folate. Dihydrofolate + NAD+ <=> Folate + NADH + H+ (R02235, EC 1.5.1.3). Catalysed by dihydrofolate reductase: G7063_06205.
  Folate <=> Tetrahydrofolate. Tetrahydrofolate + 2 NAD+ <=> Folate + 2 NADH + 2 H+ (R00937, EC 1.5.1.3). Catalysed by dihydrofolate reductase: G7063_06205.
  Tetrahydrofolate <=> 10-Formyltetrahydrofolate. 10-Formyltetrahydrofolate + H2O <=> Formate + Tetrahydrofolate (R00944, EC 3.5.1.10). Catalysed by formyltetrahydrofolate deformylase: purU (G7063_03735).
  Folinic acid <=> 5,10-Methenyltetrahydrofolate. ATP + Folinic acid + H+ <=> ADP + Orthophosphate + 5,10-Methenyltetrahydrofolate (R02301, EC 6.3.3.2). Catalysed by 5-formyltetrahydrofolate cyclo-ligase: G7063_11950.
  Tetrahydrofolate <=> 10-Formyltetrahydrofolate. L-Methionyl-tRNA + 10-Formyltetrahydrofolate <=> Tetrahydrofolate + N-Formylmethionyl-tRNA (R03940, EC 2.1.2.9). Catalysed by methionyl-tRNA formyltransferase: G7063_07865.
  Tetrahydrofolate <=> 5,10-Methenyltetrahydrofolate. 5'-Phosphoribosylglycinamide + 5,10-Methenyltetrahydrofolate + H2O <=> 5'-Phosphoribosyl-N-formylglycinamide + Tetrahydrofolate (R04326, EC 2.1.2.2). Catalysed by phosphoribosylglycinamide formyltransferase 1: G7063_03635.
  Folate <=> Tetrahydrofolate. Tetrahydrofolate + 2 NADP+ <=> Folate + 2 NADPH + 2 H+ (R00940, EC 1.5.1.3). Catalysed by dihydrofolate reductase: G7063_06205.
  Dihydrofolate <=> Folate. Dihydrofolate + NADP+ <=> Folate + NADPH + H+ (R02236, EC 1.5.1.3). Catalysed by dihydrofolate reductase: G7063_06205.
  L-Methionine <=> Methanethiol. O-Acetyl-L-homoserine + Methanethiol <=> L-Methionine + Acetate (R00651, EC 2.5.1.49). Catalysed by O-acetylhomoserine (thiol)-lyase: G7063_12845.
  Thiosulfate <=> Sulfite. Thiosulfate + Cyanide ion <=> Sulfite + Thiocyanate (R01931, EC 2.8.1.1). Catalysed by thiosulfate/3-mercaptopyruvate sulfurtransferase: G7063_03390, G7063_08405.
  Adenylyl sulfate <=> P1,P4-Bis(5'-adenosyl)tetraphosphate. Adenylyl sulfate + ATP <=> Sulfate + P1,P4-Bis(5'-adenosyl)tetraphosphate (R01618, EC 2.7.7.53). Catalysed by ATP adenylyltransferase: G7063_08235.
  Adenosine <=> Adenine. Adenosine + Orthophosphate <=> Adenine + alpha-D-Ribose 1-phosphate (R01561, EC 2.4.2.1). Catalysed by purine-nucleoside phosphorylase: G7063_04370; purine-nucleoside/S-methyl-5'-thioadenosine phosphorylase / adenosine deaminase: pgeF.
  AMP <=> Adenine. AMP + Diphosphate <=> Adenine + 5-Phospho-alpha-D-ribose 1-diphosphate (R00190, EC 2.4.2.7). Catalysed by adenine phosphoribosyltransferase: G7063_08135.
  P1,P4-Bis(5'-adenosyl)tetraphosphate <=> ADP. ADP + ATP <=> Orthophosphate + P1,P4-Bis(5'-adenosyl)tetraphosphate (R00126, EC 2.7.7.53). Catalysed by ATP adenylyltransferase: G7063_08235.
  ATP <=> 3',5'-Cyclic AMP. ATP <=> 3',5'-Cyclic AMP + Diphosphate (R00089, EC 4.6.1.1). Catalysed by adenylate cyclase: G7063_04505.
  dATP <=> dADP. dATP + Pyruvate <=> dADP + Phosphoenolpyruvate (R01138, EC 2.7.1.40). Catalysed by pyruvate kinase: pyk.
  dADP <=> dAMP. ATP + dAMP <=> ADP + dADP (R01547, EC 2.7.4.3). Catalysed by adenylate kinase: G7063_03255.
  dAMP <=> Deoxyadenosine. dAMP + H2O <=> Deoxyadenosine + Orthophosphate (R02088, EC 3.1.3.5). Catalysed by 5'-nucleotidase: G7063_03775; 5'-nucleotidase: G7063_13750; 5'/3'-nucleotidase: G7063_02065.
  Deoxyadenosine <=> Deoxyinosine. Deoxyadenosine + H2O <=> Deoxyinosine + Ammonia (R02556, EC 3.5.4.4). Catalysed by adenosine deaminase: G7063_02970, G7063_04330.
  Deoxyadenosine <=> Adenine. Deoxyadenosine + Orthophosphate <=> Adenine + 2-Deoxy-D-ribose 1-phosphate (R02557, EC 2.4.2.1). Catalysed by purine-nucleoside phosphorylase: G7063_04370.
  ATP <=> dATP. ATP + Formate <=> dATP + CO2 + H2O (R11634, EC 1.1.98.6). Catalysed by ribonucleoside-triphosphate reductase (formate): nrdD.
  Methanesulfonic acid <=> Sulfite. Methanesulfonic acid + Reduced FMN + Oxygen <=> FMN + Sulfite + H2O + Formaldehyde (R10206, EC 1.14.14.34, 1.14.14.5). Catalysed by FMN reductase: G7063_07580.
  1-(5'-Phosphoribosyl)-5-amino-4-imidazolecarboxamide <=> 5-Amino-4-imidazolecarboxyamide. 1-(5'-Phosphoribosyl)-5-amino-4-imidazolecarboxamide + Diphosphate <=> 5-Amino-4-imidazolecarboxyamide + 5-Phospho-alpha-D-ribose 1-diphosphate (R04378, EC 2.4.2.7). Catalysed by adenine phosphoribosyltransferase: G7063_08135.
  Hypoxanthine <=> Deoxyinosine. Deoxyinosine + Orthophosphate <=> Hypoxanthine + 2-Deoxy-D-ribose 1-phosphate (R02748, EC 2.4.2.1). Catalysed by purine-nucleoside phosphorylase: G7063_04370.
  IMP <=> Hypoxanthine. IMP + Diphosphate <=> Hypoxanthine + 5-Phospho-alpha-D-ribose 1-diphosphate (R01132, EC 2.4.2.8). Catalysed by hypoxanthine phosphoribosyltransferase: hpt.
  IMP <=> GMP. IMP + Ammonia + NADP+ <=> GMP + NADPH + H+ (R01134, EC 1.7.1.7). Catalysed by GMP reductase: G7063_08445.
  Dimethylallyl diphosphate <=> tRNA containing 6-isopentenyladenosine. Dimethylallyl diphosphate + tRNA adenine <=> Diphosphate + tRNA containing 6-isopentenyladenosine (R01122, EC 2.5.1.75). Catalysed by tRNA dimethylallyltransferase: miaA (G7063_06340).
  3-Methyl-2-oxobutanoic acid <=> L-Valine. L-Valine + Pyruvate <=> 3-Methyl-2-oxobutanoic acid + L-Alanine (R01215, EC 2.6.1.66). Catalysed by alanine-synthesizing transaminase: G7063_11460.
  3-Methyl-2-oxobutanoic acid <=> [Dihydrolipoyllysine-residue (2-methylpropanoyl)transferase] S-(2-methylpropanoyl)dihydrolipoyllysine. 3-Methyl-2-oxobutanoic acid + Enzyme N6-(lipoyl)lysine <=> [Dihydrolipoyllysine-residue (2-methylpropanoyl)transferase] S-(2-methylpropanoyl)dihydrolipoyllysine + CO2 (R01701, EC 1.2.4.4). Catalysed by 2-oxoisovalerate dehydrogenase E1 component subunit alpha: pdhA; 2-oxoisovalerate dehydrogenase E1 component subunit beta: G7063_14020.
  2-Oxobutanoate <=> Propanoyl-CoA. 2-Oxobutanoate + CoA <=> Propanoyl-CoA + Formate (R06987, EC 2.3.1.54). Catalysed by formate C-acetyltransferase: G7063_08425.
  2-Oxobutanoate <=> 2-(alpha-Hydroxypropyl)thiamine diphosphate. 2-Oxobutanoate + Thiamin diphosphate <=> 2-(alpha-Hydroxypropyl)thiamine diphosphate + CO2 (R10996, EC 1.2.4.4). Catalysed by 2-oxoisovalerate dehydrogenase E1 component subunit alpha: pdhA; 2-oxoisovalerate dehydrogenase E1 component subunit beta: G7063_14020.
  2-(alpha-Hydroxypropyl)thiamine diphosphate <=> Enzyme N6-(S-propyldihydrolipoyl)lysine. 2-(alpha-Hydroxypropyl)thiamine diphosphate + Enzyme N6-(lipoyl)lysine <=> Enzyme N6-(S-propyldihydrolipoyl)lysine + Thiamin diphosphate (R10997, EC 1.2.4.4). Catalysed by 2-oxoisovalerate dehydrogenase E1 component subunit alpha: pdhA; 2-oxoisovalerate dehydrogenase E1 component subunit beta: G7063_14020.
  (S)-3-Methyl-2-oxopentanoic acid <=> [Dihydrolipoyllysine-residue (2-methylpropanoyl)transferase] S-(2-methylbutanoyl)dihydrolipoyllysine. (S)-3-Methyl-2-oxopentanoic acid + Enzyme N6-(lipoyl)lysine <=> [Dihydrolipoyllysine-residue (2-methylpropanoyl)transferase] S-(2-methylbutanoyl)dihydrolipoyllysine + CO2 (R04225, EC 1.2.4.4). Catalysed by 2-oxoisovalerate dehydrogenase E1 component subunit alpha: pdhA; 2-oxoisovalerate dehydrogenase E1 component subunit beta: G7063_14020.
  (S)-2-Methylbutanoyl-CoA <=> [Dihydrolipoyllysine-residue (2-methylpropanoyl)transferase] S-(2-methylbutanoyl)dihydrolipoyllysine. (S)-2-Methylbutanoyl-CoA + Enzyme N6-(dihydrolipoyl)lysine <=> CoA + [Dihydrolipoyllysine-residue (2-methylpropanoyl)transferase] S-(2-methylbutanoyl)dihydrolipoyllysine (R03174, EC 2.3.1.168). Catalysed by 2-oxoisovalerate dehydrogenase E2 component (dihydrolipoyl transacylase): G7063_14015.
  alpha-D-Glucose <=> D-Fructose (R00878, EC 5.3.1.5). Catalysed by xylose isomerase: G7063_12705.
  D-Fructose <=> D-Fructose 6-phosphate. ATP + D-Fructose <=> ADP + D-Fructose 6-phosphate (R00760, EC 2.7.1.4). Catalysed by fructokinase: G7063_10985.
  D-Fructose 1-phosphate <=> Glycerone phosphate. D-Fructose 1-phosphate <=> Glycerone phosphate + D-Glyceraldehyde (R02568, EC 4.1.2.13). Catalysed by fructose-bisphosphate aldolase, class II: fbaA.
  D-Fructose 1-phosphate <=> D-Fructose 1,6-bisphosphate. ATP + D-Fructose 1-phosphate <=> ADP + D-Fructose 1,6-bisphosphate (R13203, EC 2.7.1.56). Catalysed by 1-phosphofructokinase: G7063_02070, pfkB (G7063_02390).
  D-Fructose <=> D-Fructose 1-phosphate. Protein N(pi)-phospho-L-histidine + D-Fructose <=> Protein histidine + D-Fructose 1-phosphate (R03232, EC 2.7.1.202). Catalysed by fructose PTS system EIIA component: G7063_02395; fructose PTS system EIIBC or EIIC component: G7063_02400.
  alpha-D-Glucose <=> beta-D-Glucose (R01602, EC 5.1.3.3). Catalysed by aldose 1-epimerase: G7063_06650, G7063_13895.
  beta-D-Glucose <=> beta-D-Glucose 6-phosphate. ATP + beta-D-Glucose <=> ADP + beta-D-Glucose 6-phosphate (R01600, EC 2.7.1.2). Catalysed by glucokinase: G7063_00195, G7063_08735, G7063_11890, G7063_14445.
  beta-D-Glucose <=> beta-D-Glucose 6-phosphate. Polyphosphate + beta-D-Glucose <=> Polyphosphate + beta-D-Glucose 6-phosphate (R02187, EC 2.7.1.63). Catalysed by polyphosphate glucokinase: G7063_03300, G7063_08950.
  alpha-D-Glucose 6-phosphate <=> alpha-D-Glucose. Protein N(pi)-phospho-L-histidine + D-Glucose <=> Protein histidine + alpha-D-Glucose 6-phosphate (R02738, EC 2.7.1.199). Catalysed by sugar PTS system EIIA component: G7063_11560.
  CTP <=> CMP. CTP + H2O <=> CMP + Diphosphate (R00515, EC 3.6.1.-). Catalysed by nucleoside triphosphate pyrophosphatase: G7063_04425.
  CMP <=> Cytidine. CMP + H2O <=> Cytidine + Orthophosphate (R00511, EC 3.1.3.5). Catalysed by 5'-nucleotidase: G7063_03775; 5'-nucleotidase: G7063_13750; 5'/3'-nucleotidase: G7063_02065.
  Cytidine <=> Uridine. Cytidine + H2O <=> Uridine + Ammonia (R01878, EC 3.5.4.5). Catalysed by cytidine deaminase: G7063_04275.
  CDP <=> CMP. ATP + CMP <=> ADP + CDP (R00512, EC 2.7.4.25). Catalysed by CMP/dCMP kinase: cmk (G7063_07480).
  dCTP <=> dUTP. dCTP + H2O <=> dUTP + Ammonia (R02325, EC 3.5.4.13). Catalysed by dCTP deaminase: G7063_13885.
  dUDP <=> dUMP. ATP + dUMP <=> ADP + dUDP (R02098, EC 2.7.4.9). Catalysed by dTMP kinase: tmk.
  dUTP <=> UTP. UTP + Formate <=> dUTP + CO2 + H2O (R11635, EC 1.1.98.6). Catalysed by ribonucleoside-triphosphate reductase (formate): nrdD.
  CTP <=> dCTP. CTP + Formate <=> dCTP + CO2 + H2O (R11636, EC 1.1.98.6). Catalysed by ribonucleoside-triphosphate reductase (formate): nrdD.
  L-Serine <=> 5,10-Methylenetetrahydromethanopterin. L-Serine + 5,6,7,8-Tetrahydromethanopterin <=> 5,10-Methylenetetrahydromethanopterin + Glycine + H2O (R09099, EC 2.1.2.1). Catalysed by glycine hydroxymethyltransferase: G7063_03765.
  D-Glycerate <=> 2-Hydroxy-3-oxopropanoate. D-Glycerate + NAD+ <=> 2-Hydroxy-3-oxopropanoate + NADH + H+ (R01745, EC 1.1.1.60). Catalysed by 2-hydroxy-3-oxopropionate reductase: G7063_01900.
  D-Glycerate <=> 2-Hydroxy-3-oxopropanoate. D-Glycerate + NADP+ <=> 2-Hydroxy-3-oxopropanoate + NADPH + H+ (R01747, EC 1.1.1.60). Catalysed by 2-hydroxy-3-oxopropionate reductase: G7063_01900.
  Chitin <=> N-Acetyl-D-glucosamine. Chitin + H2O <=> N-Acetyl-D-glucosamine + Chitin (R01206, EC 3.2.1.14). Catalysed by chitinase: G7063_03020, G7063_05825, G7063_06985, G7063_13800.
  Chitin <=> Chitobiose. Chitin + H2O <=> Chitobiose + Chitin (R02334, EC 3.2.1.14). Catalysed by chitinase: G7063_03020, G7063_05825, G7063_06985, G7063_13800.
  Chitobiose <=> N-Acetyl-D-glucosamine. Chitobiose + H2O <=> 2 N-Acetyl-D-glucosamine (R00022, EC 3.2.1.52). Catalysed by hexosaminidase: G7063_00160, G7063_00165, G7063_14800.
  Chitobiose <=> N-Acetyl-alpha-D-glucosamine 1-phosphate. Chitobiose + Orthophosphate <=> N-Acetyl-D-glucosamine + N-Acetyl-alpha-D-glucosamine 1-phosphate (R09942, EC 2.4.1.280). Catalysed by N,N'-diacetylchitobiose phosphorylase: G7063_08990.
  Uroporphyrinogen I <=> Coproporphyrinogen I. Uroporphyrinogen I <=> Coproporphyrinogen I + 4 CO2 (R04972, EC 4.1.1.37). Catalysed by uroporphyrinogen decarboxylase: hemE.
  Heme <=> Heme O. Heme + H2O + trans,trans-Farnesyl diphosphate <=> Heme O + Diphosphate (R07411, EC 2.5.1.141). Catalysed by heme o synthase: G7063_07450.
  Heme O <=> Heme A. Heme O + H2O + 2 Acceptor <=> Heme A + 2 Reduced acceptor (R07412, EC 1.17.99.9). Catalysed by heme a synthase: G7063_06865.
  Heme <=> Biliverdin. Heme + 6 Reduced ferredoxin + 3 Oxygen + 6 H+ <=> Biliverdin + Fe2+ + CO + 6 Oxidized ferredoxin + 3 H2O (R11579, EC 1.14.15.20). Catalysed by heme oxygenase (biliverdin-producing, ferredoxin): G7063_13955.
  Hydroxyproline <=> L-1-Pyrroline-3-hydroxy-5-carboxylate. Hydroxyproline + NAD+ <=> L-1-Pyrroline-3-hydroxy-5-carboxylate + NADH + H+ (R03291, EC 1.5.1.2). Catalysed by pyrroline-5-carboxylate reductase: proC.
  Hydroxyproline <=> L-1-Pyrroline-3-hydroxy-5-carboxylate. Hydroxyproline + NADP+ <=> L-1-Pyrroline-3-hydroxy-5-carboxylate + NADPH + H+ (R03293, EC 1.5.1.2). Catalysed by pyrroline-5-carboxylate reductase: proC.
  alpha-D-Ribose 1-phosphate <=> D-Ribose 5-phosphate (R01057, EC 5.4.2.2). Catalysed by phosphoglucomutase: G7063_00495.
  UMP <=> UTP. UTP + H2O <=> UMP + Diphosphate (R00662, EC 3.6.1.-). Catalysed by nucleoside triphosphate pyrophosphatase: G7063_04425.
  UMP <=> Uridine. UMP + H2O <=> Uridine + Orthophosphate (R00963, EC 3.1.3.5). Catalysed by 5'-nucleotidase: G7063_03775; 5'-nucleotidase: G7063_13750; 5'/3'-nucleotidase: G7063_02065.
  UMP <=> Uracil. UMP + Diphosphate <=> Uracil + 5-Phospho-alpha-D-ribose 1-diphosphate (R00966, EC 2.4.2.9). Catalysed by uracil phosphoribosyltransferase: upp (G7063_01090); pyrimidine operon attenuation protein / uracil phosphoribosyltransferase: pyrR (G7063_07945).
  Thiamin diphosphate <=> Thiamin monophosphate. Thiamin diphosphate + H2O <=> Thiamin monophosphate + Orthophosphate (R00615, EC 3.6.1.-). Catalysed by ribosome biogenesis GTPase / thiamine phosphate phosphatase: rsgA.
  Thiamin diphosphate <=> Thiamin triphosphate. Thiamin diphosphate + ADP <=> Thiamin triphosphate + AMP (R11319, EC 2.7.4.3). Catalysed by adenylate kinase: G7063_03255.
  Inositol 1-phosphate <=> myo-Inositol. Inositol 1-phosphate + H2O <=> myo-Inositol + Orthophosphate (R01185, EC 3.1.3.25). Catalysed by myo-inositol-1(or 4)-monophosphatase: G7063_08535.
  1-Phosphatidyl-D-myo-inositol <=> Phosphatidyl-myo-inositol monomannoside. GDP-D-mannose + 1-Phosphatidyl-D-myo-inositol <=> GDP + Phosphatidyl-myo-inositol monomannoside (R12038, EC 2.4.1.345). Catalysed by phosphatidyl-myo-inositol alpha-mannosyltransferase: G7063_08220.
  Triacylated phosphatidyl-myo-inositol monomannoside <=> Triacylated phosphatidyl-myo-inositol dimannoside. GDP-D-mannose + Triacylated phosphatidyl-myo-inositol monomannoside <=> GDP + Triacylated phosphatidyl-myo-inositol dimannoside (R12041, EC 2.4.1.346). Catalysed by phosphatidyl-myo-inositol dimannoside synthase: G7063_10530.
  Phosphatidyl-myo-inositol monomannoside <=> Phosphatidyl-myo-inositol dimannoside. GDP-D-mannose + Phosphatidyl-myo-inositol monomannoside <=> GDP + Phosphatidyl-myo-inositol dimannoside (R12040, EC 2.4.1.346). Catalysed by phosphatidyl-myo-inositol dimannoside synthase: G7063_10530.
  Menaquinone <=> Menaquinol. Menaquinone + H+ + NADH <=> Menaquinol + NAD+ (R02964, EC 1.6.5.2). Catalysed by NAD(P)H dehydrogenase (quinone): G7063_02040.
  2-Polyprenyl-6-methoxy-1,4-benzoquinone <=> 2-Polyprenyl-3-methyl-6-methoxy-1,4-benzoquinone. 2-Polyprenyl-6-methoxy-1,4-benzoquinone + S-Adenosyl-L-methionine <=> 2-Polyprenyl-3-methyl-6-methoxy-1,4-benzoquinone + S-Adenosyl-L-homocysteine (R08774). Catalysed by demethylmenaquinone methyltransferase / 2-methoxy-6-polyprenyl-1,4-benzoquinol methylase: G7063_02425.
  Links Ubiquinol and Ubiquinone. 2 Ubiquinol + Oxygen + 4 H+ <=> 2 Ubiquinone + 2 H2O + 4 H+ (R11325, EC 7.1.1.7). Catalysed by cytochrome bd ubiquinol oxidase subunit I: G7063_09795; cytochrome bd ubiquinol oxidase subunit II: cydB (G7063_09800).
  meso-2,6-Diaminoheptanedioate <=> UDP-N-acetylmuramoyl-L-alanyl-gamma-D-glutamyl-meso-2,6-diaminopimelate. ATP + UDP-N-acetylmuramoyl-L-alanyl-D-glutamate + meso-2,6-Diaminoheptanedioate <=> ADP + Orthophosphate + UDP-N-acetylmuramoyl-L-alanyl-gamma-D-glutamyl-meso-2,6-diaminopimelate (R02788, EC 6.3.2.13). Catalysed by UDP-N-acetylmuramoyl-L-alanyl-D-glutamate--2,6-diaminopimelate ligase: G7063_06460.
  UDP-N-acetylmuramoyl-L-alanyl-gamma-D-glutamyl-meso-2,6-diaminopimelate <=> UDP-N-acetylmuramoyl-L-alanyl-D-glutamyl-6-carboxy-L-lysyl-D-alanyl-D-alanine. ATP + UDP-N-acetylmuramoyl-L-alanyl-gamma-D-glutamyl-meso-2,6-diaminopimelate + D-Alanyl-D-alanine <=> ADP + Orthophosphate + UDP-N-acetylmuramoyl-L-alanyl-D-glutamyl-6-carboxy-L-lysyl-D-alanyl-D-alanine (R04617, EC 6.3.2.10). Catalysed by UDP-N-acetylmuramoyl-tripeptide--D-alanyl-D-alanine ligase: G7063_06465.
  UDP-N-acetylmuramoyl-L-alanyl-D-glutamyl-6-carboxy-L-lysyl-D-alanyl-D-alanine <=> Undecaprenyl-diphospho-N-acetylmuramoyl-L-alanyl-D-glutamyl-meso-2,6-diaminopimeloyl-D-alanyl-D-alanine. UDP-N-acetylmuramoyl-L-alanyl-D-glutamyl-6-carboxy-L-lysyl-D-alanyl-D-alanine + di-trans,poly-cis-Undecaprenyl phosphate <=> UMP + Undecaprenyl-diphospho-N-acetylmuramoyl-L-alanyl-D-glutamyl-meso-2,6-diaminopimeloyl-D-alanyl-D-alanine (R05630, EC 2.7.8.13). Catalysed by phospho-N-acetylmuramoyl-pentapeptide-transferase: G7063_06470.
  Undecaprenyl-diphospho-N-acetylmuramoyl-L-alanyl-D-glutamyl-meso-2,6-diaminopimeloyl-D-alanyl-D-alanine <=> Undecaprenyl-diphospho-N-acetylmuramoyl-(N-acetylglucosamine)-L-alanyl-D-glutamyl-meso-2,6-diaminopimeloyl-D-alanyl-D-alanine. Undecaprenyl-diphospho-N-acetylmuramoyl-L-alanyl-D-glutamyl-meso-2,6-diaminopimeloyl-D-alanyl-D-alanine + UDP-N-acetyl-alpha-D-glucosamine <=> Undecaprenyl-diphospho-N-acetylmuramoyl-(N-acetylglucosamine)-L-alanyl-D-glutamyl-meso-2,6-diaminopimeloyl-D-alanyl-D-alanine + UDP (R05032, EC 2.4.1.227). Catalysed by UDP-N-acetylglucosamine--N-acetylmuramyl-(pentapeptide) pyrophosphoryl-undecaprenol N-acetylglucosamine transferase: murG (G7063_06485).
  Sucrose <=> D-Glucose + D-Fructose. Sucrose + H2O <=> D-Fructose + D-Glucose (R00801, EC 3.2.1.20). Catalysed by alpha-glucosidase: G7063_01130, G7063_09125, G7063_09290, G7063_13600.
  UDP-glucose <=> alpha,alpha'-Trehalose 6-phosphate. UDP-glucose + alpha-D-Glucose 6-phosphate <=> UDP + alpha,alpha'-Trehalose 6-phosphate (R02737, EC 2.4.1.15). Catalysed by trehalose 6-phosphate synthase: G7063_12555.
  alpha,alpha'-Trehalose 6-phosphate <=> alpha,alpha-Trehalose. alpha,alpha'-Trehalose 6-phosphate + H2O <=> alpha,alpha-Trehalose + Orthophosphate (R02778, EC 3.1.3.12). Catalysed by trehalose 6-phosphate phosphatase: otsB (G7063_12560).
  Cellobiose <=> D-Glucose. Cellobiose + H2O <=> 2 D-Glucose (R00306, EC 3.2.1.21). Catalysed by beta-glucosidase: G7063_01185, G7063_01195, G7063_01200, G7063_01725, G7063_05430; beta-glucosidase: G7063_00685, G7063_10425, G7063_13445.
  Cellobiose <=> D-Glucose 1-phosphate. Cellobiose + Orthophosphate <=> D-Glucose 1-phosphate + D-Glucose (R00952, EC 2.4.1.20). Catalysed by cellobiose phosphorylase: G7063_13890.
  Cellulose <=> Cellodextrin. Cellulose + H2O <=> Cellulose + Cellodextrin (R11307, EC 3.2.1.4). Catalysed by endoglucanase: G7063_09725, G7063_13420.
  Cellodextrin <=> Cellobiose. Cellodextrin + (n-2) H2O <=> (n-2) D-Glucose + Cellobiose (R02887, EC 3.2.1.21). Catalysed by beta-glucosidase: G7063_01185, G7063_01195, G7063_01200, G7063_01725, G7063_05430; beta-glucosidase: G7063_00685, G7063_10425, G7063_13445.
  Cellodextrin <=> Cellobiose (R11308, EC 3.2.1.4). Catalysed by endoglucanase: G7063_09725, G7063_13420.
  beta-D-Glucoside <=> D-Glucose. beta-D-Glucoside + H2O <=> D-Glucose + ROH (R03527, EC 3.2.1.21). Catalysed by beta-glucosidase: G7063_01185, G7063_01195, G7063_01200, G7063_01725, G7063_05430; beta-glucosidase: G7063_00685, G7063_10425, G7063_13445.
  L-Arabinose <=> L-Ribulose (R01761, EC 5.3.1.4). Catalysed by L-arabinose isomerase: araA (G7063_02205).
  O-Succinyl-L-homoserine <=> 2-Oxobutanoate. O-Succinyl-L-homoserine + H2O <=> 2-Oxobutanoate + Succinate + Ammonia (R00999, EC 2.5.1.48). Catalysed by cystathionine gamma-synthase: G7063_09910.
  O-Succinyl-L-homoserine <=> L-Homocysteine. O-Succinyl-L-homoserine + Hydrogen sulfide <=> L-Homocysteine + Succinate (R01288, EC 2.5.1.48, 2.5.1.-). Catalysed by cystathionine gamma-synthase: G7063_09910; O-succinylhomoserine sulfhydrylase: G7063_13575.
  (Indol-3-yl)acetamide <=> Indole-3-acetate. (Indol-3-yl)acetamide + H2O <=> Indole-3-acetate + Ammonia (R03096, EC 3.5.1.4). Catalysed by amidase: G7063_11020.
  3-Hydroxyanthranilate <=> Cinnavalininate. 2 3-Hydroxyanthranilate + 4 Oxygen <=> Cinnavalininate + 2 Superoxide + 2 Hydrogen peroxide + 2 H+ (R02670, EC 1.11.1.6). Catalysed by catalase: G7063_06620.
  Nicotinate D-ribonucleotide <=> Nicotinate. Nicotinate D-ribonucleotide + Diphosphate + ADP + Orthophosphate <=> Nicotinate + 5-Phospho-alpha-D-ribose 1-diphosphate + ATP + H2O + H+ (R01724, EC 6.3.4.21). Catalysed by nicotinate phosphoribosyltransferase: G7063_02565.
  Nicotinate <=> Nicotinamide. Nicotinamide + H2O <=> Nicotinate + Ammonia (R01268, EC 3.5.1.19). Catalysed by nicotinamidase/pyrazinamidase: G7063_02570.
  Nicotinate D-ribonucleotide <=> Deamino-NAD+. Deamino-NAD+ + H2O <=> AMP + Nicotinate D-ribonucleotide (R03004, EC 3.6.1.22). Catalysed by NAD+ diphosphatase: nudC (G7063_11155).
  Nicotinate D-ribonucleotide <=> Nicotinate D-ribonucleoside. Nicotinate D-ribonucleotide + H2O <=> Nicotinate D-ribonucleoside + Orthophosphate (R03346, EC 3.1.3.5). Catalysed by 5'-nucleotidase: G7063_03775; 5'-nucleotidase: G7063_13750; 5'/3'-nucleotidase: G7063_02065.
  Nicotinate D-ribonucleoside <=> Nicotinate. Nicotinate D-ribonucleoside + Orthophosphate <=> Nicotinate + alpha-D-Ribose 1-phosphate + H+ (R02295, EC 2.4.2.1). Catalysed by purine-nucleoside phosphorylase: G7063_04370.
  NAD+ <=> NADP+. ATP + NAD+ <=> ADP + NADP+ (R00104, EC 2.7.1.23). Catalysed by NAD+ kinase: G7063_06815.
  NAD+ <=> NADP+. NADPH + NAD+ + H+ <=> NADP+ + NADH + H+ (R13176, EC 7.1.1.1). Catalysed by proton-translocating NAD(P)+ transhydrogenase subunit alpha: G7063_05400; proton-translocating NAD(P)+ transhydrogenase subunit beta: pntB (G7063_05405).
  dGDP <=> dGTP. dGTP + Pyruvate <=> dGDP + Phosphoenolpyruvate (R01858, EC 2.7.1.40). Catalysed by pyruvate kinase: pyk.
  dGDP <=> dGMP. ATP + dGMP <=> ADP + dGDP (R02090, EC 2.7.4.8). Catalysed by guanylate kinase: gmk.
  dCDP <=> dCMP. ATP + dCMP <=> ADP + dCDP (R01665, EC 2.7.4.25). Catalysed by CMP/dCMP kinase: cmk.
  Links Enzyme N6-(lipoyl)lysine + 4-Methyl-2-oxopentanoate and [Dihydrolipoyllysine-residue (2-methylpropanoyl)transferase] S-(3-methylbutanoyl)dihydrolipoyllysine. 4-Methyl-2-oxopentanoate + Enzyme N6-(lipoyl)lysine <=> [Dihydrolipoyllysine-residue (2-methylpropanoyl)transferase] S-(3-methylbutanoyl)dihydrolipoyllysine + CO2 (R01702, EC 1.2.4.4). Catalysed by 2-oxoisovalerate dehydrogenase E1 component subunit alpha: pdhA; 2-oxoisovalerate dehydrogenase E1 component subunit beta: G7063_14020.
  1,4-beta-D-Mannan <=> D-Mannose. 1,4-beta-D-Mannan + (n-1) H2O <=> n D-Mannose (R01332, EC 3.2.1.78). Catalysed by mannan endo-1,4-beta-mannosidase: G7063_10220.
  L-Alanine <=> Pyruvate. L-Alanine + NAD+ + H2O <=> Pyruvate + Ammonia + NADH + H+ (R00396, EC 1.4.1.1). Catalysed by alanine dehydrogenase: ald (G7063_11810).
  L-Alanine <=> D-Alanine (R00401, EC 5.1.1.1). Catalysed by alanine racemase: alr (G7063_03370).
  2,3-Dihydroxytoluene <=> 2-Hydroxy-6-keto-2,4-heptadienoate. 2,3-Dihydroxytoluene + Oxygen <=> 2-Hydroxy-6-keto-2,4-heptadienoate (R04089, EC 1.13.11.2). Catalysed by catechol 2,3-dioxygenase: G7063_00990.
  4-Guanidinobutanamide <=> 4-Guanidinobutanoate. 4-Guanidinobutanamide + H2O <=> 4-Guanidinobutanoate + Ammonia (R03180, EC 3.5.1.4). Catalysed by amidase: G7063_11020.
  Indole <=> L-Tryptophan. L-Tryptophan + H2O <=> Indole + Pyruvate + Ammonia (R00673, EC 4.1.99.1). Catalysed by tryptophanase: G7063_08185.
  Indole <=> L-Tryptophan. L-Serine + Indole <=> L-Tryptophan + H2O (R00674, EC 4.2.1.20). Catalysed by tryptophan synthase alpha chain: G7063_07270; tryptophan synthase beta chain: trpB; tryptophan synthase beta chain: G7063_05420.
  Pyridoxamine phosphate <=> Pyridoxamine. ATP + Pyridoxamine <=> ADP + Pyridoxamine phosphate (R02493, EC 2.7.1.35). Catalysed by pyridoxine kinase: pdxY.
  D-Gluconic acid <=> 6-Phospho-D-gluconate. ATP + D-Gluconic acid <=> ADP + 6-Phospho-D-gluconate (R01737, EC 2.7.1.12). Catalysed by gluconokinase: G7063_12135.
  2-Dehydro-3-deoxy-D-gluconate <=> (4S)-4,6-Dihydroxy-2,5-dioxohexanoate. 2-Dehydro-3-deoxy-D-gluconate + NAD+ <=> (4S)-4,6-Dihydroxy-2,5-dioxohexanoate + NADH + H+ (R01542, EC 1.1.1.127). Catalysed by 2-dehydro-3-deoxy-D-gluconate 5-dehydrogenase: kduD (G7063_01935), G7063_01950, kduD (G7063_09560).
  O-Phospho-L-serine <=> L-Cysteine. O-Phospho-L-serine + Hydrogen sulfide <=> L-Cysteine + Orthophosphate (R07274, EC 2.5.1.47). Catalysed by cysteine synthase: cysK.
  Androstenedione <=> Androsta-1,4-diene-3,17-dione. Androstenedione + Acceptor <=> Androsta-1,4-diene-3,17-dione + Reduced acceptor (R09884, EC 1.3.99.4). Catalysed by 3-oxosteroid 1-dehydrogenase: G7063_10390.
  Thymine <=> Thymidine. Thymidine + Orthophosphate <=> Thymine + 2-Deoxy-D-ribose 1-phosphate (R01570, EC 2.4.2.4). Catalysed by thymidine phosphorylase: G7063_04280.
  Thymidine <=> dTMP. ATP + Thymidine <=> ADP + dTMP (R01567, EC 2.7.1.21). Catalysed by thymidine kinase: G7063_00205, G7063_02815.
  dTTP <=> dTMP. dTTP + H2O <=> dTMP + Diphosphate (R11323, EC 3.6.1.-). Catalysed by nucleoside triphosphate pyrophosphatase: G7063_04425.
  Thymidine <=> dTMP. dTMP + H2O <=> Thymidine + Orthophosphate (R01569, EC 3.1.3.5). Catalysed by 5'-nucleotidase: G7063_03775; 5'-nucleotidase: G7063_13750; 5'/3'-nucleotidase: G7063_02065.
  3-Oxopimeloyl-CoA <=> Glutaryl-CoA. 3-Oxopimeloyl-CoA + CoA <=> Glutaryl-CoA + Acetyl-CoA (R05586, EC 2.3.1.16). Catalysed by acetyl-CoA acyltransferase: G7063_08395.
  Biotin <=> Biotinyl-5'-AMP. ATP + Biotin <=> Diphosphate + Biotinyl-5'-AMP (R01074, EC 6.3.4.15). Catalysed by BirA family transcriptional regulator, biotin operon repressor / biotin---[acetyl-CoA-carboxylase] ligase: G7063_04500.
  Biotinyl-5'-AMP <=> Holo-[carboxylase]. Biotinyl-5'-AMP + Apo-[carboxylase] <=> AMP + Holo-[carboxylase] (R05145, EC 6.3.4.15). Catalysed by BirA family transcriptional regulator, biotin operon repressor / biotin---[acetyl-CoA-carboxylase] ligase: G7063_04500.
